Gut microbiome atlas model msp_0771: Primary bile acid biosynthesis
Organism: Clostridiales bacterium UBA644 (metagenomic species pangenome msp_0771)
13 reactions.
The model file names no subsystems; reactions are grouped by the subsystem or pathway that their identifiers have in BiGG, VMH, KEGG or MetaCyc, so a group may be only a fragment of its pathway.

reaction | equation | compartment | EC | gene rule | PMID
rxn02015: Taurocholate amidohydrolase | H2O + Taurocholate <-> Taurine + Cholate | cytosol | 3.5.1.24 | - | -
rxn02796: chenodeoxycholoyltaurine amidohydrolase | H2O + Taurochenodeoxycholate <-> Taurine + Chenodiol | cytosol | 3.5.1.24, 3.5.1.74 | - | -
rxn02795: Glycochenodeoxycholate amidohydrolase | H2O + Glycochenodeoxycholate <-> Glycine + Chenodiol | cytosol | 3.5.1.24 | - | -
rxn04068: Glycocholate amidohydrolase | H2O + Glycocholate <-> Glycine + Cholate | cytosol | 3.5.1.24 | - | -
rxn02972: cholest-5-ene-3beta,7alpha-diol:NAD+ 3-oxidoreductase | NAD + 7alpha-Hydroxycholesterol <-> NADH + H+ + 7alpha-Hydroxycholest-4-en-3-one | cytosol | 1.1.1.181 | - | -
rxn03292: 3alpha,7alpha-Dihydroxy-5beta-cholestane:NAD+ oxidoreductase | NADH + H+ + 7alpha-Hydroxy-5beta-cholestan-3-one -> NAD + 5beta-Cholestane-3alpha,7alpha-diol | cytosol | 1.1.1.50, 1.1.1.53 | - | -
rxn03293: 3alpha,7alpha-Dihydroxy-5beta-cholestane:NADP+ oxidoreductase | NADPH + H+ + 7alpha-Hydroxy-5beta-cholestan-3-one -> NADP + 5beta-Cholestane-3alpha,7alpha-diol | cytosol | 1.1.1.50, 1.1.1.53 | - | -
rxn03295: 3alpha,7alpha,12alpha-Trihydroxy-5beta-cholestane:NAD+ | NADH + H+ + 7alpha,12alpha-Dihydroxy-5beta-cholestan-3-one -> NAD + 3alpha,7alpha,12alpha-Trihydroxycoprostane | cytosol | 1.1.1.50, 1.1.1.53 | - | -
rxn03296: 3alpha,7alpha,12alpha-Trihydroxy-5beta-cholestane:NADP+ | NADPH + H+ + 7alpha,12alpha-Dihydroxy-5beta-cholestan-3-one -> NADP + 3alpha,7alpha,12alpha-Trihydroxycoprostane | cytosol | 1.1.1.50, 1.1.1.53 | - | -
rxn13980: cholest-5-ene-3beta,7alpha,25-triol:NAD+ 3-oxidoreductase | NAD + 7alpha,25-Dihydroxycholesterol <-> NADH + H+ + 7alpha,25-Dihydroxy-4-cholesten-3-one | cytosol | 1.1.1.181 | - | -
rxn14049: 3beta,7alpha-dihydroxy-5-cholestenoate:NAD+ 3-oxidoreductase | NAD + 3beta,7alpha-Dihydroxy-5-cholestenoate <-> NADH + H+ + 7alpha-Hydroxy-3-oxo-4-cholestenoate | cytosol | 1.1.1.181 | - | -
rxn14174: 7alpha,27-dihydroxycholesterol:NAD+ 3-oxidoreductase | NAD + 7alpha,27-Dihydroxycholesterol <-> NADH + H+ + 7alpha,26-Dihydroxy-4-cholesten-3-one | cytosol | 1.1.1.181 | - | -
rxn14319: (24S)-cholest-5-ene-3beta,7alpha,24-triol:NAD+ 3-oxidoreductase | NAD + (24S)-Cholest-5-ene-3beta,7alpha,24-triol <-> NADH + H+ + 7alpha,24-Dihydroxy-4-cholesten-3-one | cytosol | 1.1.1.181 | - | -